164 (SBRG/bigg_models): Methylglyoxal Metabolism
Organism: an organism or community that the file does not name
8 reactions and 7 genes.

1. Aminoacetone:oxygen oxidoreductase(deaminating)(flavin-containing), EC 1.4.3.21, 1.4.3.4, 1.4.3.6
   H2O + O2 + Aminoacetone → Ammonium + Methylglyoxal + Hydrogen peroxide  (cytosol)

2. Aldose reductase (methylglyoxal), EC 1.1.1, 1.1.1.-
   NADPH + H+ + Methylglyoxal → Acetol + NADP+  (cytosol)
   Genes: SFxv_3355 or SFxv_0204 or SFxv_1628 or SFxv_3343

3. Glyoxalase III, EC 4.2.1.130
   Methylglyoxal + H2O → H+ + D-Lactate  (cytosol)

4. L-Lactaldehyde:NADP+ 1-oxidoreductase, EC 1.1.1.283, 1.2.1.49
   H+ + NADPH + Methylglyoxal → L-Lactaldehyde + NADP+  (cytosol)

5. Lactoylglutathione lyase, EC 4.4.1.5
   Methylglyoxal + Reduced glutathione → (R)-S-Lactoylglutathione  (cytosol)
   Genes: SFxv_1883

6. Hydroxyacylglutathione hydrolase, EC 3.1.2.6
   (R)-S-Lactoylglutathione + H2O → H+ + D-Lactate + Reduced glutathione  (cytosol)
   Genes: SFxv_0210

7. Lacaldehyde reductase (R-propane-1,2-diol forming), EC 1.1.1.77
   D-Lactaldehyde + NADH + H+ ⇌ NAD+ + (R)-Propane-1,2-diol  (cytosol)

8. Methylglyoxal synthase, EC 4.2.3.3
   Dihydroxyacetone phosphate → Phosphate + Methylglyoxal  (cytosol)
   Genes: SFxv_1047